A KEGG organism pathway
Organism: Polynucleobacter sp. TUM22923 (Prokaryotes > Bacteria > Betaproteobacteria > Polynucleobacter)
The steps and any description are KEGG's general ones. This genome's genes are matched to them by orthology.
Only part of this genome's gene assignments is listed here.

## Reaction sequence 1
1) 5-Phospho-alpha-D-ribose 1-diphosphate + L-Glutamine => 5-Phosphoribosylamine. 5-Phosphoribosylamine + Diphosphate + L-Glutamate <=> L-Glutamine + 5-Phospho-alpha-D-ribose 1-diphosphate + H2O (R01072, EC 2.4.2.14). Catalysed by amidophosphoribosyltransferase: purF (TUM22923_08790).
2) 5-Phosphoribosylamine => 5'-Phosphoribosylglycinamide. ATP + 5-Phosphoribosylamine + Glycine <=> ADP + Orthophosphate + 5'-Phosphoribosylglycinamide (R04144, EC 6.3.4.13). Catalysed by phosphoribosylamine---glycine ligase: purD (TUM22923_04050).
3) 5'-Phosphoribosylglycinamide => 5'-Phosphoribosyl-N-formylglycinamide. 10-Formyltetrahydrofolate + 5'-Phosphoribosylglycinamide <=> Tetrahydrofolate + 5'-Phosphoribosyl-N-formylglycinamide (R04325, EC 2.1.2.2). Catalysed by phosphoribosylglycinamide formyltransferase 1: purN (TUM22923_14760).
4) 5'-Phosphoribosyl-N-formylglycinamide => 2-(Formamido)-N1-(5'-phosphoribosyl)acetamidine. ATP + 5'-Phosphoribosyl-N-formylglycinamide + L-Glutamine + H2O <=> ADP + Orthophosphate + 2-(Formamido)-N1-(5'-phosphoribosyl)acetamidine + L-Glutamate (R04463, EC 6.3.5.3). Catalysed by phosphoribosylformylglycinamidine synthase: purL (TUM22923_08230).
5) 2-(Formamido)-N1-(5'-phosphoribosyl)acetamidine => Aminoimidazole ribotide. ATP + 2-(Formamido)-N1-(5'-phosphoribosyl)acetamidine <=> ADP + Orthophosphate + Aminoimidazole ribotide (R04208, EC 6.3.3.1). Catalysed by phosphoribosylformylglycinamidine cyclo-ligase: purM (TUM22923_14950).
6) Aminoimidazole ribotide => 5-Carboxyamino-1-(5-phospho-D-ribosyl)imidazole. ATP + Aminoimidazole ribotide + HCO3- <=> ADP + Orthophosphate + 5-Carboxyamino-1-(5-phospho-D-ribosyl)imidazole (R07404, EC 6.3.4.18). Catalysed by 5-(carboxyamino)imidazole ribonucleotide synthase: purK (TUM22923_15420).
7) 5-Carboxyamino-1-(5-phospho-D-ribosyl)imidazole <=> 1-(5-Phospho-D-ribosyl)-5-amino-4-imidazolecarboxylate (R07405, EC 5.4.99.18). Catalysed by 5-(carboxyamino)imidazole ribonucleotide mutase: purE (TUM22923_15430).
8) 1-(5-Phospho-D-ribosyl)-5-amino-4-imidazolecarboxylate <=> 1-(5'-Phosphoribosyl)-5-amino-4-(N-succinocarboxamide)-imidazole. ATP + 1-(5-Phospho-D-ribosyl)-5-amino-4-imidazolecarboxylate + L-Aspartate <=> ADP + Orthophosphate + 1-(5'-Phosphoribosyl)-5-amino-4-(N-succinocarboxamide)-imidazole (R04591, EC 6.3.2.6). Catalysed by phosphoribosylaminoimidazole-succinocarboxamide synthase: purC (TUM22923_15440).
9) 1-(5'-Phosphoribosyl)-5-amino-4-(N-succinocarboxamide)-imidazole <=> 1-(5'-Phosphoribosyl)-5-amino-4-imidazolecarboxamide. 1-(5'-Phosphoribosyl)-5-amino-4-(N-succinocarboxamide)-imidazole <=> Fumarate + 1-(5'-Phosphoribosyl)-5-amino-4-imidazolecarboxamide (R04559, EC 4.3.2.2). Catalysed by adenylosuccinate lyase: purB (TUM22923_15280).
10) 1-(5'-Phosphoribosyl)-5-amino-4-imidazolecarboxamide => 1-(5'-Phosphoribosyl)-5-formamido-4-imidazolecarboxamide. 10-Formyltetrahydrofolate + 1-(5'-Phosphoribosyl)-5-amino-4-imidazolecarboxamide <=> Tetrahydrofolate + 1-(5'-Phosphoribosyl)-5-formamido-4-imidazolecarboxamide (R04560, EC 2.1.2.3). Catalysed by phosphoribosylaminoimidazolecarboxamide formyltransferase / IMP cyclohydrolase: purH (TUM22923_16170).
11) 1-(5'-Phosphoribosyl)-5-formamido-4-imidazolecarboxamide <=> IMP. IMP + H2O <=> 1-(5'-Phosphoribosyl)-5-formamido-4-imidazolecarboxamide (R01127, EC 3.5.4.10). Catalysed by phosphoribosylaminoimidazolecarboxamide formyltransferase / IMP cyclohydrolase: purH.

## Reaction sequence 2
1) IMP => Xanthosine 5'-phosphate. IMP + NAD+ + H2O <=> Xanthosine 5'-phosphate + NADH + H+ (R01130, EC 1.1.1.205). Catalysed by IMP dehydrogenase: guaB (TUM22923_10950).
2) Xanthosine 5'-phosphate => GMP. ATP + Xanthosine 5'-phosphate + Ammonia <=> AMP + Diphosphate + GMP (R01230, EC 6.3.5.2). Catalysed by GMP synthase (glutamine-hydrolysing): guaA (TUM22923_10940). Alternatively: ATP + Xanthosine 5'-phosphate + L-Glutamine + H2O <=> AMP + Diphosphate + GMP + L-Glutamate (R01231, EC 6.3.5.2). Catalysed by GMP synthase (glutamine-hydrolysing): guaA.
3) GMP <=> GDP. ATP + GMP <=> ADP + GDP (R00332, EC 2.7.4.8). Catalysed by guanylate kinase: gmk (TUM22923_06050).
4) GDP <=> GTP. ATP + GDP <=> ADP + GTP (R00330, EC 2.7.4.6). Catalysed by nucleoside-diphosphate kinase: ndk (TUM22923_09750).

## Reaction sequence 3
1) IMP => N6-(1,2-Dicarboxyethyl)-AMP. GTP + IMP + L-Aspartate <=> GDP + Orthophosphate + N6-(1,2-Dicarboxyethyl)-AMP (R01135, EC 6.3.4.4). Catalysed by adenylosuccinate synthase: purA (TUM22923_09630).
2) N6-(1,2-Dicarboxyethyl)-AMP => AMP. N6-(1,2-Dicarboxyethyl)-AMP <=> Fumarate + AMP (R01083, EC 4.3.2.2). Catalysed by adenylosuccinate lyase: purB.
3) AMP <=> ADP. ATP + AMP <=> 2 ADP (R00127, EC 2.7.4.3). Catalysed by adenylate kinase: adK (TUM22923_02900).
4) ADP <=> ATP. ATP + NDP <=> ADP + Nucleoside triphosphate (R00331, EC 2.7.4.6). Catalysed by nucleoside-diphosphate kinase: ndk.

## Reaction sequence 4
1) ADP => dADP. dADP + Thioredoxin disulfide + H2O <=> Thioredoxin + ADP (R02017, EC 1.17.4.1). Catalysed by ribonucleoside-diphosphate reductase alpha chain: nrdA (TUM22923_02000); ribonucleoside-diphosphate reductase beta chain: nrdB (TUM22923_02010).
2) dADP <=> dATP. ATP + dADP <=> ADP + dATP (R01137, EC 2.7.4.6). Catalysed by nucleoside-diphosphate kinase: ndk.
3) New starting compound: GDP => dGDP. dGDP + Thioredoxin disulfide + H2O <=> GDP + Thioredoxin (R02019, EC 1.17.4.1). Catalysed by ribonucleoside-diphosphate reductase alpha chain: nrdA; ribonucleoside-diphosphate reductase beta chain: nrdB.
4) dGDP <=> dGTP. ATP + dGDP <=> ADP + dGTP (R01857, EC 2.7.4.6). Catalysed by nucleoside-diphosphate kinase: ndk.
5) New starting compound: CDP => dCDP. dCDP + Thioredoxin disulfide + H2O <=> Thioredoxin + CDP (R02024, EC 1.17.4.1). Catalysed by ribonucleoside-diphosphate reductase alpha chain: nrdA; ribonucleoside-diphosphate reductase beta chain: nrdB.
6) dCDP => dCTP. ATP + dCDP <=> ADP + dCTP (R02326, EC 2.7.4.6). Catalysed by nucleoside-diphosphate kinase: ndk.
7) New starting compound: UDP => dUDP. dUDP + Thioredoxin disulfide + H2O <=> Thioredoxin + UDP (R02018, EC 1.17.4.1). Catalysed by ribonucleoside-diphosphate reductase alpha chain: nrdA; ribonucleoside-diphosphate reductase beta chain: nrdB.
8) dUDP => dUTP. ATP + dUDP <=> ADP + dUTP (R02331, EC 2.7.4.6). Catalysed by nucleoside-diphosphate kinase: ndk.

## Further reactions
IMP => Inosine. IMP + H2O <=> Inosine + Orthophosphate (R01126, EC 3.1.3.5). Catalysed by 5'/3'-nucleotidase: surE (TUM22923_09810).
AMP => Adenosine. AMP + H2O <=> Adenosine + Orthophosphate (R00183, EC 3.1.3.5). Catalysed by 5'/3'-nucleotidase: surE.
GMP => Guanosine. GMP + H2O <=> Guanosine + Orthophosphate (R01227, EC 3.1.3.5). Catalysed by 5'/3'-nucleotidase: surE.
D-Ribose 5-phosphate => 5-Phospho-alpha-D-ribose 1-diphosphate. ATP + D-Ribose 5-phosphate <=> AMP + 5-Phospho-alpha-D-ribose 1-diphosphate (R01049, EC 2.7.6.1). Catalysed by ribose-phosphate pyrophosphokinase: prsA (TUM22923_16600).
1-(5'-Phosphoribosyl)-5-amino-4-imidazolecarboxamide <=> 5-Amino-4-imidazolecarboxyamide. 1-(5'-Phosphoribosyl)-5-amino-4-imidazolecarboxamide + Diphosphate <=> 5-Amino-4-imidazolecarboxyamide + 5-Phospho-alpha-D-ribose 1-diphosphate (R04378, EC 2.4.2.7). Catalysed by adenine phosphoribosyltransferase: apt (TUM22923_07690).
dAMP <=> dADP. ATP + dAMP <=> ADP + dADP (R01547, EC 2.7.4.3). Catalysed by adenylate kinase: adK.
dAMP <=> Deoxyadenosine. dAMP + H2O <=> Deoxyadenosine + Orthophosphate (R02088, EC 3.1.3.5). Catalysed by 5'/3'-nucleotidase: surE.
AMP <=> Adenine. AMP + Diphosphate <=> Adenine + 5-Phospho-alpha-D-ribose 1-diphosphate (R00190, EC 2.4.2.7). Catalysed by adenine phosphoribosyltransferase: apt.
Xanthosine 5'-phosphate => Xanthosine. Xanthosine 5'-phosphate + H2O <=> Xanthosine + Orthophosphate (R02719, EC 3.1.3.5). Catalysed by 5'/3'-nucleotidase: surE.
P1,P4-Bis(5'-adenosyl)tetraphosphate => ADP. P1,P4-Bis(5'-adenosyl)tetraphosphate + H2O <=> 2 ADP (R00125, EC 3.6.1.41). Catalysed by bis(5'-nucleosyl)-tetraphosphatase (symmetrical): apaH (TUM22923_02360).
dGMP <=> Deoxyguanosine. dGMP + H2O <=> Deoxyguanosine + Orthophosphate (R01968, EC 3.1.3.5). Catalysed by 5'/3'-nucleotidase: surE.
dGMP <=> dGDP. ATP + dGMP <=> ADP + dGDP (R02090, EC 2.7.4.8). Catalysed by guanylate kinase: gmk.
N6-Succino-2-amino-2'-deoxyadenylate => dZMP. N6-Succino-2-amino-2'-deoxyadenylate <=> dZMP + Fumarate (R12851, EC 4.3.2.2). Catalysed by adenylosuccinate lyase: purB.
dZMP => dZDP. dZMP + ATP <=> dZDP + ADP (R12852, EC 2.7.4.8). Catalysed by guanylate kinase: gmk.
dZDP => dZTP. dZDP + ATP <=> dZTP + ADP (R12853, EC 2.7.4.6). Catalysed by nucleoside-diphosphate kinase: ndk.
GTP => Guanosine 3'-diphosphate 5'-triphosphate. ATP + GTP <=> AMP + Guanosine 3'-diphosphate 5'-triphosphate (R00429, EC 2.7.6.5). Catalysed by GTP pyrophosphokinase: relA (TUM22923_07270); GTP diphosphokinase / guanosine-3',5'-bis(diphosphate) 3'-diphosphatase: TUM22923_06070.
Guanosine 3'-diphosphate 5'-triphosphate <=> Guanosine 3',5'-bis(diphosphate). Guanosine 3'-diphosphate 5'-triphosphate + H2O <=> Guanosine 3',5'-bis(diphosphate) + Orthophosphate (R03409, EC 3.6.1.11, 3.6.1.40). Catalysed by exopolyphosphatase / guanosine-5'-triphosphate,3'-diphosphate pyrophosphatase: ppx (TUM22923_06850).
Guanosine 3',5'-bis(diphosphate) <=> GDP. Guanosine 3',5'-bis(diphosphate) + H2O <=> GDP + Diphosphate (R00336, EC 3.1.7.2). Catalysed by GTP diphosphokinase / guanosine-3',5'-bis(diphosphate) 3'-diphosphatase: TUM22923_06070.
IDP <=> ITP. ATP + IDP <=> ADP + ITP (R00722, EC 2.7.4.6). Catalysed by nucleoside-diphosphate kinase: ndk.
alpha-D-Ribose 1-phosphate <=> D-Ribose 5-phosphate (R01057, EC 5.4.2.2). Catalysed by phosphomannomutase / phosphoglucomutase: pgm (TUM22923_05920).
dIDP <=> dITP. ATP + dIDP <=> ADP + dITP (R03530, EC 2.7.4.6). Catalysed by nucleoside-diphosphate kinase: ndk.
3'-AMP => Adenosine. 3'-AMP + H2O <=> Adenosine + Orthophosphate (R01562, EC 3.1.3.6). Catalysed by 5'/3'-nucleotidase: surE.
Guanosine 3'-phosphate => Guanosine. Guanosine 3'-phosphate + H2O <=> Guanosine + Orthophosphate (R02148, EC 3.1.3.6). Catalysed by 5'/3'-nucleotidase: surE.
Sulfate => Adenylyl sulfate. ATP + Sulfate <=> Diphosphate + Adenylyl sulfate (R00529, EC 2.7.7.4). Catalysed by sulfate adenylyltransferase subunit 1: cysN (TUM22923_14360); sulfate adenylyltransferase subunit 2: cysD-2 (TUM22923_14370).

Name of this pathway: Purine metabolism - Polynucleobacter sp. TUM22923
KEGG pathway polt00230
Class: Metabolism > Nucleotide metabolism

## Modules complete in this genome
De novo purine biosynthesis, PRPP + glutamine => IMP (M00048)
Adenine ribonucleotide biosynthesis, IMP => ADP,ATP (M00049)
Guanine ribonucleotide biosynthesis, IMP => GDP,GTP (M00050)
Deoxyribonucleotide biosynthesis, ADP/GDP/CDP/UDP => dATP/dGTP/dCTP/dUTP (M00053)
PRPP biosynthesis, ribose-5P => PRPP (M00005)
